# Metabolic pathways - Streptomyces cinereoruber (part 4 of 9)
KEGG pathway scin01100
Organism: Streptomyces cinereoruber (Prokaryotes > Bacteria > Actinomycetota > Streptomyces)
The steps and any description are KEGG's general ones. This genome's genes are matched to them by orthology.

Cobalamin biosynthesis, aerobic, uroporphyrinogen III => precorrin 2 => cobyrinate a,c-diamide (module M00925, partly present):
10. Hydrogenobyrinate <=> Hydrogenobyrinate a,c diamide. Hydrogenobyrinate + 2 L-Glutamine + 2 ATP + 2 H2O <=> Hydrogenobyrinate a,c diamide + 2 Orthophosphate + 2 L-Glutamate + 2 ADP (R05224, EC 6.3.5.9). Catalysed by cobyrinic acid a,c-diamide synthase: CP977_08350.
11. Hydrogenobyrinate a,c diamide <=> Cob(II)yrinate a,c diamide. Hydrogenobyrinate a,c diamide + Cobalt ion + ATP + H2O <=> Cob(II)yrinate a,c diamide + Orthophosphate + ADP + H+ (R05227, EC 6.6.1.2). Catalysed by cobaltochelatase CobN: cobN (CP977_16850).

Lysine degradation, bacteria, L-lysine => glutarate => succinate/acetyl-CoA (module M00957, partly present):
1. L-Lysine <=> 5-Aminopentanamide. L-Lysine + Oxygen <=> 5-Aminopentanamide + CO2 + H2O (R00449, EC 1.13.12.2). Catalysed by lysine 2-monooxygenase: CP977_06250.
2. 5-Aminopentanamide <=> 5-Aminopentanoate. 5-Aminopentanamide + H2O <=> 5-Aminopentanoate + Ammonia (R02273, EC 3.5.1.30). Catalysed by 5-aminopentanamidase: CP977_06255.
3. 5-Aminopentanoate <=> 5-Oxopentanoate. 5-Aminopentanoate + 2-Oxoglutarate <=> 5-Oxopentanoate + L-Glutamate (R02274, EC 2.6.1.48). Catalysed by 4-aminobutyrate aminotransferase / (S)-3-amino-2-methylpropionate transaminase / 5-aminovalerate transaminase: CP977_14595, gabT.
4. 5-Oxopentanoate <=> Glutarate. 5-Oxopentanoate + NAD+ + H2O <=> Glutarate + NADH + H+ (R02401, EC 1.2.1.20). Catalysed by succinate-semialdehyde dehydrogenase / glutarate-semialdehyde dehydrogenase: CP977_03290, CP977_20995, CP977_27795, CP977_32040.
5. Glutarate + 2-Oxoglutarate <=> (S)-2-Hydroxyglutarate + Succinate. Reaction R12216. No gene is listed for this step.
6. (S)-2-Hydroxyglutarate <=> 2-Oxoglutarate. (S)-2-Hydroxyglutarate + Quinone <=> 2-Oxoglutarate + Hydroquinone (R12217, EC 1.1.5.13). Catalysed by (S)-2-hydroxyglutarate dehydrogenase: CP977_18600.
7. From the product of step 4: Glutarate <=> Glutaryl-CoA. Reaction R13035. No gene is listed for this step.
8. Glutaryl-CoA <=> Crotonoyl-CoA. Glutaryl-CoA + Electron-transferring flavoprotein <=> Crotonoyl-CoA + Reduced electron-transferring flavoprotein + CO2 (R02488, EC 1.3.8.6). Catalysed by glutaryl-CoA dehydrogenase: CP977_03340.
9. Crotonoyl-CoA <=> (S)-3-Hydroxybutanoyl-CoA. Reaction R03026 (CP977_24095, CP977_28740), as in step 26 of module M00087.
10. (S)-3-Hydroxybutanoyl-CoA <=> Acetoacetyl-CoA. Reaction R01975 (CP977_00260, CP977_28740), as in step 27 of module M00087.
11. Acetoacetyl-CoA <=> Acetyl-CoA. Reaction R00238 (CP977_13750, CP977_23820, CP977_28735, CP977_31090, CP977_26595), as in step 28 of module M00087.

Riboflavin biosynthesis, plants and bacteria, GTP => riboflavin/FMN/FAD (module M00125, partly present):
1. GTP <=> 2,5-Diamino-6-(5-phospho-D-ribosylamino)pyrimidin-4(3H)-one. GTP + 4 H2O <=> Formate + 2,5-Diamino-6-(5-phospho-D-ribosylamino)pyrimidin-4(3H)-one + 2 Orthophosphate (R00425, EC 3.5.4.25). Catalysed by 3,4-dihydroxy 2-butanone 4-phosphate synthase / GTP cyclohydrolase II: CP977_06205.
2. 2,5-Diamino-6-(5-phospho-D-ribosylamino)pyrimidin-4(3H)-one <=> 5-Amino-6-(5'-phosphoribosylamino)uracil. 2,5-Diamino-6-(5-phospho-D-ribosylamino)pyrimidin-4(3H)-one + H2O <=> 5-Amino-6-(5'-phosphoribosylamino)uracil + Ammonia (R03459, EC 3.5.4.26). Catalysed by diaminohydroxyphosphoribosylaminopyrimidine deaminase / 5-amino-6-(5-phosphoribosylamino)uracil reductase: ribD (CP977_06220).
3. 5-Amino-6-(5'-phosphoribosylamino)uracil <=> 5-Amino-6-(5'-phospho-D-ribitylamino)uracil. 5-Amino-6-(5'-phospho-D-ribitylamino)uracil + NADP+ <=> 5-Amino-6-(5'-phosphoribosylamino)uracil + NADPH + H+ (R03458, EC 1.1.1.193). Catalysed by diaminohydroxyphosphoribosylaminopyrimidine deaminase / 5-amino-6-(5-phosphoribosylamino)uracil reductase: ribD.
4. 5-Amino-6-(5'-phospho-D-ribitylamino)uracil <=> 5-Amino-6-(1-D-ribitylamino)uracil. Reaction R07280. No gene is listed for this step.
5. New starting compound: D-Ribulose 5-phosphate <=> L-3,4-Dihydroxybutan-2-one 4-phosphate. D-Ribulose 5-phosphate <=> L-3,4-Dihydroxybutan-2-one 4-phosphate + Formate (R07281, EC 4.1.99.12). Catalysed by 3,4-dihydroxy 2-butanone 4-phosphate synthase / GTP cyclohydrolase II: CP977_06205.
6. 5-Amino-6-(1-D-ribitylamino)uracil + L-3,4-Dihydroxybutan-2-one 4-phosphate <=> 6,7-Dimethyl-8-(D-ribityl)lumazine. 5-Amino-6-(1-D-ribitylamino)uracil + L-3,4-Dihydroxybutan-2-one 4-phosphate <=> 6,7-Dimethyl-8-(D-ribityl)lumazine + 2 H2O + Orthophosphate (R04457, EC 2.5.1.78). Catalysed by 6,7-dimethyl-8-ribityllumazine synthase: CP977_06200.
7. 6,7-Dimethyl-8-(D-ribityl)lumazine <=> Riboflavin. 2 6,7-Dimethyl-8-(D-ribityl)lumazine <=> Riboflavin + 5-Amino-6-(1-D-ribitylamino)uracil (R00066, EC 2.5.1.9). Catalysed by riboflavin synthase: CP977_06215.
8. Riboflavin <=> FMN. ATP + Riboflavin <=> ADP + FMN (R00549, EC 2.7.1.26). Catalysed by riboflavin kinase / FMN adenylyltransferase: CP977_25285.
9. FMN <=> FAD. ATP + FMN <=> Diphosphate + FAD (R00161, EC 2.7.7.2). Catalysed by riboflavin kinase / FMN adenylyltransferase: CP977_25285.

Leucine degradation, leucine => acetoacetate + acetyl-CoA (module M00036, partly present):
1. L-Leucine <=> 4-Methyl-2-oxopentanoate. L-Leucine + 2-Oxoglutarate <=> 4-Methyl-2-oxopentanoate + L-Glutamate (R01090, EC 2.6.1.42). Catalysed by branched-chain amino acid aminotransferase: CP977_06705, CP977_24435.
2. 4-Methyl-2-oxopentanoate + Enzyme N6-(lipoyl)lysine => [Dihydrolipoyllysine-residue (2-methylpropanoyl)transferase] S-(3-methylbutanoyl)dihydrolipoyllysine. 4-Methyl-2-oxopentanoate + Thiamin diphosphate <=> 3-Methyl-1-hydroxybutyl-ThPP + CO2 (R07601, EC 1.2.4.4). Catalysed by 2-oxoisovalerate dehydrogenase E1 component subunit alpha: pdhA (CP977_17180), pdhA (CP977_17270); 2-oxoisovalerate dehydrogenase E1 component subunit beta: CP977_17175, CP977_17265. Then: 3-Methyl-1-hydroxybutyl-ThPP + Enzyme N6-(lipoyl)lysine <=> [Dihydrolipoyllysine-residue (2-methylpropanoyl)transferase] S-(3-methylbutanoyl)dihydrolipoyllysine + Thiamin diphosphate (R07602, EC 1.2.4.4). Catalysed by 2-oxoisovalerate dehydrogenase E1 component subunit alpha: pdhA; 2-oxoisovalerate dehydrogenase E1 component subunit beta: CP977_17175, CP977_17265.
3. [Dihydrolipoyllysine-residue (2-methylpropanoyl)transferase] S-(3-methylbutanoyl)dihydrolipoyllysine <=> 3-Methylbutanoyl-CoA + Enzyme N6-(dihydrolipoyl)lysine. 3-Methylbutanoyl-CoA + Enzyme N6-(dihydrolipoyl)lysine <=> CoA + [Dihydrolipoyllysine-residue (2-methylpropanoyl)transferase] S-(3-methylbutanoyl)dihydrolipoyllysine (R04097, EC 2.3.1.168). Catalysed by 2-oxoisovalerate dehydrogenase E2 component (dihydrolipoyl transacylase): CP977_17170, CP977_17260.
4. Enzyme N6-(dihydrolipoyl)lysine <=> Enzyme N6-(lipoyl)lysine. Reaction R07618 (lpdA), as in step 6 of module M00009.
5. From the product of step 3: 3-Methylbutanoyl-CoA <=> 3-Methylcrotonyl-CoA. 3-Methylbutanoyl-CoA + FAD <=> 3-Methylcrotonyl-CoA + FADH2 (R04095, EC 1.3.8.7). Catalysed by acyl-CoA dehydrogenase: CP977_04265, CP977_07445, CP977_30940, CP977_32105.
6. 3-Methylcrotonyl-CoA <=> 3-Methylglutaconyl-CoA. ATP + 3-Methylcrotonyl-CoA + HCO3- <=> ADP + Orthophosphate + 3-Methylglutaconyl-CoA (R04138, EC 6.4.1.4). Catalysed by 3-methylcrotonyl-CoA carboxylase alpha subunit: CP977_12420; 3-methylcrotonyl-CoA carboxylase beta subunit: CP977_12415.
7. 3-Methylglutaconyl-CoA <=> (S)-3-Hydroxy-3-methylglutaryl-CoA. Reaction R02085. No gene is listed for this step.
8. (S)-3-Hydroxy-3-methylglutaryl-CoA <=> Acetoacetate. (S)-3-Hydroxy-3-methylglutaryl-CoA <=> Acetyl-CoA + Acetoacetate (R01360, EC 4.1.3.4). Catalysed by hydroxymethylglutaryl-CoA lyase: CP977_12425.

Methionine biosynthesis, aspartate => homoserine => methionine (module M00017, partly present):
1. L-Aspartate <=> 4-Phospho-L-aspartate. Reaction R00480 (CP977_16305), as in step 1 of module M00016.
2. 4-Phospho-L-aspartate <=> L-Aspartate 4-semialdehyde. Reaction R02291 (CP977_11840), as in step 2 of module M00016.
3. L-Aspartate 4-semialdehyde <=> L-Homoserine. Reaction R01773 (CP977_23615), as in step 3 of module M00018. Alternatively: Reaction R01775 (CP977_23615), as in step 3 of module M00018.
4. L-Homoserine <=> O-Succinyl-L-homoserine. Reaction R01777. No gene is listed for this step.
5. O-Succinyl-L-homoserine <=> L-Cystathionine. O-Succinyl-L-homoserine + L-Cysteine <=> L-Cystathionine + Succinate (R03260, EC 2.5.1.48). Catalysed by cystathionine gamma-synthase: CP977_21705.
6. From the product of step 3: L-Homoserine <=> O-Phospho-L-homoserine. Reaction R01771 (CP977_23625), as in step 4 of module M00018.
7. O-Phospho-L-homoserine <=> L-Cystathionine. Reaction R13363. No gene is listed for this step.
8. L-Cystathionine <=> L-Homocysteine. L-Cystathionine + H2O <=> L-Homocysteine + Ammonia + Pyruvate (R01286, EC 4.4.1.13). Catalysed by cysteine-S-conjugate beta-lyase: CP977_16475.
9. L-Homocysteine <=> L-Methionine. 5-Methyltetrahydrofolate + L-Homocysteine <=> Tetrahydrofolate + L-Methionine (R00946, EC 2.1.1.13). Catalysed by 5-methyltetrahydrofolate--homocysteine methyltransferase: metH (CP977_07255).

Pyocyanine biosynthesis, chorismate => pyocyanine (module M00835, partly present):
1. Chorismate <=> 2-Amino-2-deoxyisochorismate. 2-Amino-2-deoxyisochorismate + L-Glutamate <=> Chorismate + L-Glutamine (R08956, EC 2.6.1.86). Catalysed by 2-amino-4-deoxychorismate synthase: CP977_09525, CP977_15860.
2. 2-Amino-2-deoxyisochorismate <=> (5S,6S)-6-Amino-5-hydroxycyclohexa-1,3-diene-1-carboxylate. 2-Amino-2-deoxyisochorismate + H2O <=> (5S,6S)-6-Amino-5-hydroxycyclohexa-1,3-diene-1-carboxylate + Pyruvate (R11463, EC 3.3.2.15). Catalysed by trans-2,3-dihydro-3-hydroxyanthranilic acid synthase: CP977_15855.
3. (5S,6S)-6-Amino-5-hydroxycyclohexa-1,3-diene-1-carboxylate <=> (1R,6S)-6-Amino-5-oxocyclohex-2-ene-1-carboxylate (R09707, EC 5.3.3.17). Catalysed by trans-2,3-dihydro-3-hydroxyanthranilate isomerase: CP977_15905.
4. (1R,6S)-6-Amino-5-oxocyclohex-2-ene-1-carboxylate <=> (1R,5aS,6R)-4a-Hydroxy-1,4,4a,5,5a,6,9,10a-octahydrophenazine-1,6-dicarboxylate. 2 (1R,6S)-6-Amino-5-oxocyclohex-2-ene-1-carboxylate <=> (1R,5aS,6R)-4a-Hydroxy-1,4,4a,5,5a,6,9,10a-octahydrophenazine-1,6-dicarboxylate + H2O (R11568). Catalysed by phenazine biosynthesis protein: CP977_15880.
5. (1R,5aS,6R)-4a-Hydroxy-1,4,4a,5,5a,6,9,10a-octahydrophenazine-1,6-dicarboxylate <=> (1R,6R)-1,4,5,5a,6,9-Hexahydrophenazine-1,6-dicarboxylate. (1R,5aS,6R)-4a-Hydroxy-1,4,4a,5,5a,6,9,10a-octahydrophenazine-1,6-dicarboxylate <=> (1R,6R)-1,4,5,5a,6,9-Hexahydrophenazine-1,6-dicarboxylate + H2O (R11569). Catalysed by phenazine biosynthesis protein: CP977_15880.
6. (1R,6R)-1,4,5,5a,6,9-Hexahydrophenazine-1,6-dicarboxylate <=> (1R,10aS)-1,4,10,10a-Tetrahydrophenazine-1-carboxylate. (1R,6R)-1,4,5,5a,6,9-Hexahydrophenazine-1,6-dicarboxylate + Oxygen <=> (1R,10aS)-1,4,10,10a-Tetrahydrophenazine-1-carboxylate + Hydrogen peroxide + CO2 (R11570). Non-enzymatic.
7. (1R,10aS)-1,4,10,10a-Tetrahydrophenazine-1-carboxylate <=> (10aS)-10,10a-Dihydrophenazine-1-carboxylate. (1R,10aS)-1,4,10,10a-Tetrahydrophenazine-1-carboxylate + Oxygen <=> (10aS)-10,10a-Dihydrophenazine-1-carboxylate + Hydrogen peroxide (R11491, EC 1.10.3.16). Catalysed by dihydrophenazinedicarboxylate synthase: pdxH (CP977_15870).
8. (10aS)-10,10a-Dihydrophenazine-1-carboxylate <=> 5,10-Dihydrophenazine-1-carboxylate (R11576). Non-enzymatic.
9. 5,10-Dihydrophenazine-1-carboxylate <=> Phenazine-1-carboxylate. 5,10-Dihydrophenazine-1-carboxylate + Oxygen <=> Phenazine-1-carboxylate + Hydrogen peroxide (R11577). Non-enzymatic.
10. Phenazine-1-carboxylate <=> 5-Methylphenazine-1-carboxylate. S-Adenosyl-L-methionine + Phenazine-1-carboxylate + H+ <=> S-Adenosyl-L-homocysteine + 5-Methylphenazine-1-carboxylate (R11533, EC 2.1.1.327). Catalysed by phenazine-1-carboxylate N-methyltransferase: CP977_15890.
11. 5-Methylphenazine-1-carboxylate <=> Pyocyanine. Reaction R11346. No gene is listed for this step.

Phenylacetate degradation, phenylaxetate => acetyl-CoA/succinyl-CoA (module M00878, partly present):
1. Phenylacetic acid <=> Phenylacetyl-CoA. ATP + Phenylacetic acid + CoA <=> AMP + Diphosphate + Phenylacetyl-CoA (R02539, EC 6.2.1.30). Catalysed by phenylacetate-CoA ligase: paaF (CP977_03095), CP977_30820, CP977_31170.
2. Phenylacetyl-CoA <=> 2-(1,2-Epoxy-1,2-dihydrophenyl)acetyl-CoA. Phenylacetyl-CoA + Oxygen + NADPH + H+ <=> 2-(1,2-Epoxy-1,2-dihydrophenyl)acetyl-CoA + H2O + NADP+ (R09838, EC 1.14.13.149). Catalysed by ring-1,2-phenylacetyl-CoA epoxidase subunit PaaA: CP977_17310; ring-1,2-phenylacetyl-CoA epoxidase subunit PaaB: CP977_17315; ring-1,2-phenylacetyl-CoA epoxidase subunit PaaC: paaI (CP977_17320); ring-1,2-phenylacetyl-CoA epoxidase subunit PaaD: paaJ (CP977_17325); ring-1,2-phenylacetyl-CoA epoxidase subunit PaaE: CP977_17330.
3. 2-(1,2-Epoxy-1,2-dihydrophenyl)acetyl-CoA <=> 2-Oxepin-2(3H)-ylideneacetyl-CoA (R09837, EC 5.3.3.18). Catalysed by 2-(1,2-epoxy-1,2-dihydrophenyl)acetyl-CoA isomerase: CP977_22615.
4. 2-Oxepin-2(3H)-ylideneacetyl-CoA <=> 3-Oxo-5,6-dehydrosuberyl-CoA semialdehyde. Reaction R09836. No gene is listed for this step.
5. 3-Oxo-5,6-dehydrosuberyl-CoA semialdehyde <=> 3-Oxo-5,6-dehydrosuberyl-CoA. Reaction R09820. No gene is listed for this step.
6. 3-Oxo-5,6-dehydrosuberyl-CoA <=> 5-Carboxy-2-pentenoyl-CoA. 3-Oxo-5,6-dehydrosuberyl-CoA + CoA <=> 5-Carboxy-2-pentenoyl-CoA + Acetyl-CoA (R09839, EC 2.3.1.223). Catalysed by 2-(1,2-epoxy-1,2-dihydrophenyl)acetyl-CoA isomerase: CP977_22615.
7. 5-Carboxy-2-pentenoyl-CoA <=> (3S)-3-Hydroxyadipyl-CoA. 5-Carboxy-2-pentenoyl-CoA + H2O <=> (3S)-3-Hydroxyadipyl-CoA (R06942, EC 4.2.1.17). Catalysed by enoyl-CoA hydratase: CP977_24095; 3-hydroxyacyl-CoA dehydrogenase / enoyl-CoA hydratase / 3-hydroxybutyryl-CoA epimerase: CP977_28740.
8. (3S)-3-Hydroxyadipyl-CoA <=> 3-Oxoadipyl-CoA. (3S)-3-Hydroxyadipyl-CoA + NAD+ <=> 3-Oxoadipyl-CoA + NADH + H+ (R06941, EC 1.1.1.157, 1.1.1.35). Catalysed by 3-hydroxyacyl-CoA dehydrogenase: CP977_00260; 3-hydroxybutyryl-CoA dehydrogenase: CP977_00260, CP977_06925, CP977_17285, CP977_23750, CP977_28245; 3-hydroxyacyl-CoA dehydrogenase / enoyl-CoA hydratase / 3-hydroxybutyryl-CoA epimerase: CP977_28740.
9. 3-Oxoadipyl-CoA <=> Succinyl-CoA. Succinyl-CoA + Acetyl-CoA <=> CoA + 3-Oxoadipyl-CoA (R00829, EC 2.3.1.16). Catalysed by acetyl-CoA acyltransferase: CP977_26595.

Shikimate pathway, phosphoenolpyruvate + erythrose-4P => chorismate (module M00022, partly present):
1. Phosphoenolpyruvate + D-Erythrose 4-phosphate <=> 2-Dehydro-3-deoxy-D-arabino-heptonate 7-phosphate. Phosphoenolpyruvate + D-Erythrose 4-phosphate + H2O <=> 2-Dehydro-3-deoxy-D-arabino-heptonate 7-phosphate + Orthophosphate (R01826, EC 2.5.1.54). Catalysed by 3-deoxy-7-phosphoheptulonate synthase: CP977_09510, CP977_15850.
2. 2-Dehydro-3-deoxy-D-arabino-heptonate 7-phosphate <=> 3-Dehydroquinate. 2-Dehydro-3-deoxy-D-arabino-heptonate 7-phosphate <=> 3-Dehydroquinate + Orthophosphate (R03083, EC 4.2.3.4). Catalysed by 3-dehydroquinate synthase: CP977_06435.
3. 3-Dehydroquinate <=> 3-Dehydroshikimate. 3-Dehydroquinate <=> 3-Dehydroshikimate + H2O (R03084, EC 4.2.1.10). Catalysed by 3-dehydroquinate dehydratase II: aroQ (CP977_06430).
4. 3-Dehydroshikimate <=> Shikimate. Reaction R02413. No gene is listed for this step.
5. Shikimate <=> Shikimate 3-phosphate. ATP + Shikimate <=> ADP + Shikimate 3-phosphate (R02412, EC 2.7.1.71). Catalysed by shikimate kinase: CP977_06440.
6. Shikimate 3-phosphate <=> 5-O-(1-Carboxyvinyl)-3-phosphoshikimate. Phosphoenolpyruvate + Shikimate 3-phosphate <=> Orthophosphate + 5-O-(1-Carboxyvinyl)-3-phosphoshikimate (R03460, EC 2.5.1.19). Catalysed by 3-phosphoshikimate 1-carboxyvinyltransferase: aroA (CP977_23040), aroA (CP977_25190).
7. 5-O-(1-Carboxyvinyl)-3-phosphoshikimate <=> Chorismate. 5-O-(1-Carboxyvinyl)-3-phosphoshikimate <=> Chorismate + Orthophosphate (R01714, EC 4.2.3.5). Catalysed by chorismate synthase: aroC (CP977_06445).

Tryptophan biosynthesis, chorismate => tryptophan (module M00023, partly present):
1. Chorismate <=> Anthranilate. Chorismate + Ammonia <=> Anthranilate + Pyruvate + H2O (R00985, EC 4.1.3.27). Catalysed by anthranilate synthase component I: CP977_09135. Alternatively: Chorismate + L-Glutamine <=> Anthranilate + Pyruvate + L-Glutamate (R00986, EC 4.1.3.27). Catalysed by anthranilate synthase component I: CP977_09135.
2. Anthranilate <=> N-(5-Phospho-D-ribosyl)anthranilate. N-(5-Phospho-D-ribosyl)anthranilate + Diphosphate <=> Anthranilate + 5-Phospho-alpha-D-ribose 1-diphosphate (R01073, EC 2.4.2.18). Catalysed by anthranilate phosphoribosyltransferase: trpD (CP977_09645).
3. N-(5-Phospho-D-ribosyl)anthranilate <=> 1-(2-Carboxyphenylamino)-1-deoxy-D-ribulose 5-phosphate (R03509, EC 5.3.1.24). Catalysed by phosphoribosyl isomerase A: priA.
4. 1-(2-Carboxyphenylamino)-1-deoxy-D-ribulose 5-phosphate <=> Indoleglycerol phosphate. 1-(2-Carboxyphenylamino)-1-deoxy-D-ribulose 5-phosphate <=> Indoleglycerol phosphate + CO2 + H2O (R03508, EC 4.1.1.48). Catalysed by indole-3-glycerol phosphate synthase: trpC (CP977_09115).
5. Indoleglycerol phosphate <=> L-Tryptophan. L-Serine + Indoleglycerol phosphate <=> L-Tryptophan + D-Glyceraldehyde 3-phosphate + H2O (R02722, EC 4.2.1.20). Catalysed by tryptophan synthase alpha chain: CP977_09100; tryptophan synthase beta chain: trpB (CP977_09105).

De novo pyrimidine biosynthesis, glutamine (+ PRPP) => UMP (module M00051, partly present):
1. L-Glutamine <=> Carbamoyl phosphate. Reaction R00575 (CP977_06375, CP977_06380), as in step 2 of module M00978.
2. Carbamoyl phosphate <=> N-Carbamoyl-L-aspartate. Carbamoyl phosphate + L-Aspartate <=> Orthophosphate + N-Carbamoyl-L-aspartate (R01397, EC 2.1.3.2). Catalysed by aspartate carbamoyltransferase catalytic subunit: CP977_06395.
3. N-Carbamoyl-L-aspartate <=> (S)-Dihydroorotate. (S)-Dihydroorotate + H2O <=> N-Carbamoyl-L-aspartate (R01993, EC 3.5.2.3). Catalysed by dihydroorotase: CP977_06390.
4. (S)-Dihydroorotate <=> Orotate. (S)-Dihydroorotate + Quinone <=> Orotate + Hydroquinone (R01868, EC 1.3.5.2). Catalysed by dihydroorotate dehydrogenase: CP977_06370.
5. Orotate + 5-Phospho-alpha-D-ribose 1-diphosphate <=> Orotidine 5'-phosphate. Orotidine 5'-phosphate + Diphosphate <=> Orotate + 5-Phospho-alpha-D-ribose 1-diphosphate (R01870, EC 2.4.2.10). Catalysed by orotate phosphoribosyltransferase: CP977_16485.
6. Orotidine 5'-phosphate <=> UMP. Orotidine 5'-phosphate <=> UMP + CO2 (R00965, EC 4.1.1.23). Catalysed by orotidine-5'-phosphate decarboxylase: pyrF (CP977_06365).

F420 biosynthesis, archaea (module M00378, partly present):
1. 5-Amino-6-(1-D-ribitylamino)uracil <=> 5-Amino-5-(4-hydroxybenzyl)-6-(D-ribitylimino)-5,6-dihydrouracil. 5-Amino-6-(1-D-ribitylamino)uracil + L-Tyrosine + S-Adenosyl-L-methionine <=> 5-Amino-5-(4-hydroxybenzyl)-6-(D-ribitylimino)-5,6-dihydrouracil + Iminoglycine + L-Methionine + 5'-Deoxyadenosine (R12161, EC 2.5.1.147). Catalysed by FO synthase: CP977_14980.
2. 5-Amino-5-(4-hydroxybenzyl)-6-(D-ribitylimino)-5,6-dihydrouracil <=> 7,8-Didemethyl-8-hydroxy-5-deazariboflavin. 5-Amino-5-(4-hydroxybenzyl)-6-(D-ribitylimino)-5,6-dihydrouracil + S-Adenosyl-L-methionine <=> 7,8-Didemethyl-8-hydroxy-5-deazariboflavin + Ammonia + L-Methionine + 5'-Deoxyadenosine (R12162, EC 4.3.1.32). Catalysed by FO synthase: CP977_14980.
3. New starting compound: (2S)-2-Phospholactate <=> (2S)-Lactyl-2-diphospho-5'-guanosine. (2S)-2-Phospholactate + GTP <=> (2S)-Lactyl-2-diphospho-5'-guanosine + Diphosphate (R09397, EC 2.7.7.68). Catalysed by 2-phospho-L-lactate/phosphoenolpyruvate guanylyltransferase: cofC (CP977_24650).
4. (2S)-Lactyl-2-diphospho-5'-guanosine + 7,8-Didemethyl-8-hydroxy-5-deazariboflavin <=> Coenzyme F420-0. 7,8-Didemethyl-8-hydroxy-5-deazariboflavin + (2S)-Lactyl-2-diphospho-5'-guanosine <=> Coenzyme F420-0 + GMP (R09398, EC 2.7.8.28). Catalysed by LPPG:FO 2-phospho-L-lactate transferase: CP977_13485.
5. Coenzyme F420-0 <=> Coenzyme F420-1. Coenzyme F420-0 + GTP + L-Glutamate <=> Coenzyme F420-1 + GDP + Orthophosphate (R09399, EC 6.3.2.31). Catalysed by dehydro coenzyme F420 reductase / coenzyme F420-0:L-glutamate ligase / coenzyme F420-1:gamma-L-glutamate ligase: CP977_13490.
6. Coenzyme F420-1 <=> Coenzyme F420. Coenzyme F420-1 + GTP + L-Glutamate <=> Coenzyme F420 + GDP + Orthophosphate (R09400, EC 6.3.2.34). Catalysed by dehydro coenzyme F420 reductase / coenzyme F420-0:L-glutamate ligase / coenzyme F420-1:gamma-L-glutamate ligase: CP977_13490.

NAD biosynthesis, tryptophan => quinolinate => NAD (module M00912, partly present):
1. L-Tryptophan <=> L-Formylkynurenine. L-Tryptophan + Oxygen <=> L-Formylkynurenine (R00678, EC 1.13.11.11). Catalysed by tryptophan 2,3-dioxygenase: CP977_16460.
2. L-Formylkynurenine <=> L-Kynurenine. Reaction R01959. No gene is listed for this step.
3. L-Kynurenine <=> 3-Hydroxy-L-kynurenine. Reaction R01960. No gene is listed for this step.
4. 3-Hydroxy-L-kynurenine <=> 3-Hydroxyanthranilate. 3-Hydroxy-L-kynurenine + H2O <=> 3-Hydroxyanthranilate + L-Alanine (R02668, EC 3.7.1.3). Catalysed by kynureninase: kynU (CP977_16455).
5. 3-Hydroxyanthranilate <=> 2-Amino-3-carboxymuconate semialdehyde. Reaction R02665. No gene is listed for this step.
6. 2-Amino-3-carboxymuconate semialdehyde <=> Quinolinate. Quinolinate + H2O <=> 2-Amino-3-carboxymuconate semialdehyde (R04293). Non-enzymatic.
7. Quinolinate <=> Nicotinate D-ribonucleotide. Reaction R03348 (CP977_15580), as in step 3 of module M00115.
8. Nicotinate D-ribonucleotide <=> Deamino-NAD+. Reaction R03005 (CP977_11535, CP977_07870), as in step 4 of module M00115.
9. Deamino-NAD+ <=> NAD+. Reaction R00189 (CP977_31500), as in step 5 of module M00115. Alternatively: Reaction R00257 (CP977_10160), as in step 5 of module M00115.

Thiamine biosynthesis, prokaryotes, AIR (+ DXP/glycine) => TMP/TPP (module M00895, partly present):
1. Sulfur-carrier protein <=> Adenylyl-[sulfur-carrier protein]. Reaction R07459. No gene is listed for this step.
2. Adenylyl-[sulfur-carrier protein] <=> Thiocarboxy-[sulfur-carrier protein]. Reaction R07461. No gene is listed for this step.
3. New starting compound: Glycine <=> Iminoglycine. Glycine + Oxygen <=> Iminoglycine + Hydrogen peroxide (R07463, EC 1.4.3.19). Catalysed by glycine oxidase: thiO (CP977_09470).
4. 1-Deoxy-D-xylulose 5-phosphate + Iminoglycine + Thiocarboxy-[sulfur-carrier protein] <=> 2-[(2R,5Z)-2-Carboxy-4-methylthiazol-5(2H)-ylidene]ethyl phosphate. 1-Deoxy-D-xylulose 5-phosphate + Iminoglycine + Thiocarboxy-[sulfur-carrier protein] <=> 2-[(2R,5Z)-2-Carboxy-4-methylthiazol-5(2H)-ylidene]ethyl phosphate + Sulfur-carrier protein + 2 H2O (R10247, EC 2.8.1.10). Catalysed by thiazole synthase: CP977_09480.
5. 2-[(2R,5Z)-2-Carboxy-4-methylthiazol-5(2H)-ylidene]ethyl phosphate <=> 2-(2-Carboxy-4-methylthiazol-5-yl)ethyl phosphate. Reaction R09977. No gene is listed for this step.
6. New starting compound: Aminoimidazole ribotide <=> 4-Amino-2-methyl-5-(phosphooxymethyl)pyrimidine. Aminoimidazole ribotide + S-Adenosyl-L-methionine <=> 4-Amino-2-methyl-5-(phosphooxymethyl)pyrimidine + 5'-Deoxyadenosine + L-Methionine + Formate + CO (R03472, EC 4.1.99.17). Catalysed by phosphomethylpyrimidine synthase: thiC (CP977_17760).
7. 4-Amino-2-methyl-5-(phosphooxymethyl)pyrimidine <=> 4-Amino-5-hydroxymethyl-2-methylpyrimidine diphosphate. ATP + 4-Amino-2-methyl-5-(phosphooxymethyl)pyrimidine <=> ADP + 4-Amino-5-hydroxymethyl-2-methylpyrimidine diphosphate (R04509, EC 2.7.4.7). Catalysed by hydroxymethylpyrimidine/phosphomethylpyrimidine kinase: thiD (CP977_24685).
8. 4-Amino-5-hydroxymethyl-2-methylpyrimidine diphosphate + 2-(2-Carboxy-4-methylthiazol-5-yl)ethyl phosphate <=> Thiamin monophosphate. 4-Amino-5-hydroxymethyl-2-methylpyrimidine diphosphate + 2-(2-Carboxy-4-methylthiazol-5-yl)ethyl phosphate <=> Thiamin monophosphate + Diphosphate + CO2 (R10712, EC 2.5.1.3). Catalysed by thiamine-phosphate pyrophosphorylase: CP977_09455.
9. Thiamin monophosphate <=> Thiamin diphosphate. ATP + Thiamin monophosphate <=> ADP + Thiamin diphosphate (R00617, EC 2.7.4.16). Catalysed by thiamine-monophosphate kinase: CP977_24680.

Pyrimidine degradation, uracil => beta-alanine, thymine => 3-aminoisobutanoate (module M00046, partly present):
1. Uracil <=> 5,6-Dihydrouracil. Reaction R00978 or R00977. No gene is listed for this step.
2. 5,6-Dihydrouracil <=> 3-Ureidopropionate. 5,6-Dihydrouracil + H2O <=> 3-Ureidopropionate (R02269, EC 3.5.2.2). Catalysed by dihydropyrimidinase: hydA (CP977_27905).
3. 3-Ureidopropionate <=> beta-Alanine. 3-Ureidopropionate + H2O <=> beta-Alanine + CO2 + Ammonia (R00905, EC 3.5.1.6). Catalysed by beta-ureidopropionase: CP977_27895; beta-ureidopropionase / N-carbamoyl-L-amino-acid hydrolase: CP977_13695.
4. New starting compound: Thymine <=> (R)-5,6-Dihydrothymine. Reaction R01415 or R11026. No gene is listed for this step.
5. (R)-5,6-Dihydrothymine <=> (R)-3-Ureidoisobutyrate. (R)-5,6-Dihydrothymine + H2O <=> (R)-3-Ureidoisobutyrate (R03055, EC 3.5.2.2). Catalysed by dihydropyrimidinase: hydA.
6. (R)-3-Ureidoisobutyrate <=> (R)-3-Amino-2-methylpropanoate. (R)-3-Ureidoisobutyrate + H2O <=> (R)-3-Amino-2-methylpropanoate + CO2 + Ammonia (R04666, EC 3.5.1.6). Catalysed by beta-ureidopropionase: CP977_27895; beta-ureidopropionase / N-carbamoyl-L-amino-acid hydrolase: CP977_13695.

Tyrosine degradation, tyrosine => homogentisate (module M00044, partly present):
1. L-Tyrosine <=> 3-(4-Hydroxyphenyl)pyruvate. L-Tyrosine + 2-Oxoglutarate <=> 3-(4-Hydroxyphenyl)pyruvate + L-Glutamate (R00734, EC 2.6.1.1, 2.6.1.9). Catalysed by aspartate aminotransferase: CP977_20490; histidinol-phosphate aminotransferase: CP977_08360, CP977_09185, hisC.
2. 3-(4-Hydroxyphenyl)pyruvate <=> Homogentisate. 3-(4-Hydroxyphenyl)pyruvate + Oxygen <=> Homogentisate + CO2 (R02521, EC 1.13.11.27). Catalysed by 4-hydroxyphenylpyruvate dioxygenase: hppD (CP977_13040).
3. Homogentisate <=> 4-Maleylacetoacetate. Homogentisate + Oxygen <=> 4-Maleylacetoacetate (R02519, EC 1.13.11.5). Catalysed by homogentisate 1,2-dioxygenase: CP977_07630.
4. 4-Maleylacetoacetate <=> 4-Fumarylacetoacetate. Reaction R03181. No gene is listed for this step.
5. 4-Fumarylacetoacetate <=> Acetoacetate + Fumarate. Acetoacetate + Fumarate <=> 4-Fumarylacetoacetate + H2O (R01364, EC 3.7.1.2). Catalysed by fumarylacetoacetase: fahA (CP977_20250).

Pantothenate biosynthesis, valine/L-aspartate => pantothenate (module M00119, partly present):
1. L-Valine <=> 3-Methyl-2-oxobutanoic acid. Reaction R01214 (CP977_06705, CP977_24435), as in step 5 of module M00019.
2. 3-Methyl-2-oxobutanoic acid <=> 2-Dehydropantoate. 5,10-Methylenetetrahydrofolate + 3-Methyl-2-oxobutanoic acid + H2O <=> Tetrahydrofolate + 2-Dehydropantoate (R01226, EC 2.1.2.11). Catalysed by 3-methyl-2-oxobutanoate hydroxymethyltransferase: panB (CP977_10175).
3. 2-Dehydropantoate <=> (R)-Pantoate. Reaction R02472. No gene is listed for this step.
4. New starting compound: L-Aspartate <=> beta-Alanine. L-Aspartate <=> beta-Alanine + CO2 (R00489, EC 4.1.1.11, 4.1.1.15). Catalysed by aspartate 1-decarboxylase: CP977_30450; glutamate decarboxylase: CP977_16785.
5. (R)-Pantoate + beta-Alanine <=> Pantothenate. ATP + (R)-Pantoate + beta-Alanine <=> AMP + Diphosphate + Pantothenate (R02473, EC 6.3.2.1). Catalysed by pantoate--beta-alanine ligase: CP977_15590.

Trehalose biosynthesis, D-glucose-1P => trehalose (module M00565, partly present):
1. D-Glucose 1-phosphate <=> ADP-glucose. Reaction R00948. No gene is listed for this step.
2. ADP-glucose <=> Amylose. Reaction R02421. No gene is listed for this step.
3. Amylose <=> Starch (R02110, EC 2.4.1.18). Catalysed by 1,4-alpha-glucan branching enzyme: glgB (CP977_24000).
4. Starch <=> Maltodextrin. Starch + n H2O <=> (n+1) Maltodextrin (R11261, EC 3.2.1.68). Catalysed by isoamylase: glgX (CP977_24075), glgX (CP977_26865).
5. Maltodextrin <=> 1-alpha-D-[(1->4)-alpha-D-Glucosyl](n-1)-alpha-D-glucopyranoside (R01824, EC 5.4.99.15). Catalysed by (1->4)-alpha-D-glucan 1-alpha-D-glucosylmutase: treY (CP977_26860).
6. 1-alpha-D-[(1->4)-alpha-D-Glucosyl](n-1)-alpha-D-glucopyranoside <=> alpha,alpha-Trehalose. 1-alpha-D-[(1->4)-alpha-D-Glucosyl](n-1)-alpha-D-glucopyranoside + H2O <=> alpha,alpha-Trehalose + Maltodextrin (R11256, EC 3.2.1.141). Catalysed by maltooligosyltrehalose trehalohydrolase: treZ (CP977_26840).

Fatty acid biosynthesis, initiation (module M00082, partly present):
1. Acetyl-CoA <=> Malonyl-CoA. ATP + Acetyl-CoA + HCO3- <=> ADP + Orthophosphate + Malonyl-CoA (R00742, EC 6.4.1.2). Catalysed by acetyl-CoA/propionyl-CoA/long-chain acyl-CoA carboxylase, biotin carboxylase, biotin carboxyl carrier protein: CP977_21610.
2. Malonyl-CoA <=> Malonyl-[acyl-carrier protein]. Malonyl-CoA + Acyl-carrier protein <=> CoA + Malonyl-[acyl-carrier protein] (R01626, EC 2.3.1.39). Catalysed by [acyl-carrier-protein] S-malonyltransferase: CP977_10840.
3. From the substrate of step 1: Acetyl-CoA <=> Acetyl-[acyl-carrier protein]. Reaction R01624. No gene is listed for this step.
4. Acetyl-[acyl-carrier protein] + Malonyl-[acyl-carrier protein] <=> Acetoacetyl-[acp]. Acetyl-[acyl-carrier protein] + Malonyl-[acyl-carrier protein] <=> Acetoacetyl-[acp] + CO2 + Acyl-carrier protein (R04355, EC 2.3.1.179). Catalysed by 3-oxoacyl-[acyl-carrier-protein] synthase II: fabF (CP977_10855).
Alternative to steps 3-4: Acetyl-CoA + Malonyl-[acyl-carrier protein] <=> Acetoacetyl-[acp]. Acetyl-CoA + Malonyl-[acyl-carrier protein] <=> Acetoacetyl-[acp] + CoA + CO2 (R10707, EC 2.3.1.180). Catalysed by 3-oxoacyl-[acyl-carrier-protein] synthase III: CP977_05625, CP977_10845, CP977_15960, CP977_28045, CP977_28445.

Semi-phosphorylative Entner-Doudoroff pathway, gluconate => glycerate-3P (module M00308, partly present):
1. D-Gluconic acid <=> 2-Dehydro-3-deoxy-D-gluconate. Reaction R01538. No gene is listed for this step.
2. 2-Dehydro-3-deoxy-D-gluconate <=> 2-Dehydro-3-deoxy-6-phospho-D-gluconate. ATP + 2-Dehydro-3-deoxy-D-gluconate <=> ADP + 2-Dehydro-3-deoxy-6-phospho-D-gluconate (R01541, EC 2.7.1.45). Catalysed by 2-dehydro-3-deoxygluconokinase: CP977_21970.
